One subsystem of 818.0 (lanl/friendlyNets), a genome-scale metabolic model of Bacteroides thetaiotaomicron: 4 reactions and 9 genes.
The model file names no subsystems; reactions are grouped by the subsystem or pathway that their identifiers have in BiGG, VMH, KEGG or MetaCyc, so a group may be only a fragment of its pathway.

1. sn-Glycero-3-phosphocholine glycerophosphohydrolase, EC 3.1.4.2, 3.1.4.46
   Glycerophosphocholine + H2O => Choline + H+ + Glycerol-3-phosphate  (cytosol)
   Genes: WP_048692463.1 or WP_008763131.1 or WP_008760511.1 or FE838_RS07440 or WP_004308129.1 or WP_225720537.1 or WP_008767408.1 or WP_016268122.1

2. sn-Glycerol-3-phosphate:NADP+ 2-oxidoreductase, EC 1.1.1.94
   NADP + Glycerol-3-phosphate <=> NADPH + H+ + Glycerone-phosphate  (cytosol)
   Genes: FE838_RS24185

3. sn-Glycerol-3-phosphate:NAD+ 2-oxidoreductase, EC 1.1.1.8, 1.1.1.94
   NAD + Glycerol-3-phosphate <=> NADH + H+ + Glycerone-phosphate  (cytosol)
   Genes: FE838_RS24185

4. sn-Glycero-3-phosphoethanolamine glycerophosphohydrolase, EC 3.1.4.2, 3.1.4.46
   Glycerophosphoethanolamine + H2O => Aminoethanol + H+ + Glycerol-3-phosphate  (cytosol)
   Genes: WP_048692463.1 or WP_008763131.1 or WP_008760511.1 or FE838_RS07440 or WP_004308129.1 or WP_225720537.1 or WP_008767408.1 or WP_016268122.1

Genes: FE838_RS24185, WP_048692463.1, WP_008763131.1, WP_008760511.1, FE838_RS07440, WP_004308129.1, WP_225720537.1, WP_008767408.1, WP_016268122.1

Subsystem: Glycerophospholipid metabolism